One subsystem of Lactobacillus paracasei subsp. paracasei Lpp49 (Tjmoutinho/Lactobacillus), a genome-scale metabolic model of Lacticaseibacillus paracasei subsp. paracasei Lpp49: 7 reactions and 5 genes.
The model file names no subsystems; reactions are grouped by the subsystem or pathway that their identifiers have in BiGG, VMH, KEGG or MetaCyc, so a group may be only a fragment of its pathway.

- ATP + L-Lysine + UDP-N-acetylmuramoyl-L-alanyl-D-glutamate ⇌ ADP + Phosphate + H+ + UDP-N-acetylmuramoyl-L-alanyl-D-glutamyl-L-lysine in the cytosol. UDP-N-acetylmuramoyl-L-alanyl-D-glutamate:L-lysine gamma-ligase (ADP-forming) (EC 6.3.2.7), encoded by 1256213_._3_._peg_._817.
- H2O + Bactoprenyl diphosphate → Phosphate + 2 H+ + Undecaprenylphosphate in the cytosol. Undecaprenyl-diphosphate phosphohydrolase (EC 3.6.1.27), encoded by 1256213_._3_._peg_._301.
- Undecaprenylphosphate + UDPMurAc(oyl-L-Ala-D-gamma-Glu-L-Lys-D-Ala-D-Ala) ⇌ UMP + MurAc(oyl-L-Ala-D-gamma-Glu-L-Lys-D-Ala-D-Ala)-diphospho- undecaprenol in the cytosol. UDPMurAc(oyl-L-Ala-D-gamma-Glu-L-Lys-D-Ala-D-Ala):undecaprenyl-phosphate phospho-N-acetylmuramoyl-pentapeptide-transferase (EC 2.7.8.13), encoded by 1256213_._3_._peg_._2084.
- Undecaprenylphosphate + UDP-N-acetylmuramoyl-L-alanyl-D-glutamyl-6-carboxy-L-lysyl-D-alanyl- D-alanine ⇌ UMP + Undecaprenyl-diphospho-N-acetylmuramoyl-L-alanyl-D-glutamyl-meso-2-6-diaminopimeloyl-D-alanyl-D-alanine in the cytosol. UDP-N-acetylmuramoyl-L-alanyl-gamma-D-glutamyl-meso-2,6-diaminopimeloyl-D-alanyl-D-alanine:undecaprenyl-phosphate phospho-N-acetylmuramoyl-pentapeptide-transferase (EC 2.7.8.13), encoded by 1256213_._3_._peg_._2084.
- UDP-N-acetylglucosamine + Undecaprenyl-diphospho-N-acetylmuramoyl-L-alanyl-D-glutamyl-meso-2-6-diaminopimeloyl-D-alanyl-D-alanine ⇌ UDP + Undecaprenyl-diphospho-N-acetylmuramoyl--N-acetylglucosamine-L-ala-D-glu-meso-2-6-diaminopimeloyl-D-ala-D-ala in the cytosol. UDP-N-acetyl-D-glucosamine:undecaprenyl-diphospho-N-acetylmuramoyl-L-alanyl-gamma-D-glutamyl-meso-2,6-diaminopimeloyl-D-alanyl-D-alanine 4-beta-N-acetylglucosaminlytransferase (EC 2.4.1.227), encoded by 1256213_._3_._peg_._2082.
- UDP-N-acetylglucosamine + MurAc(oyl-L-Ala-D-gamma-Glu-L-Lys-D-Ala-D-Ala)-diphospho- undecaprenol ⇌ UDP + Undecaprenyl-diphospho-N-acetylmuramoyl-(N-acetylglucosamine)-L-alanyl-gamma-D-glutamyl-L-lysyl-D-alanyl-D-alanine in the cytosol. UDP-N-acetyl-D-glucosamine:N-acetyl-alpha-D-muramyl(oyl-L-Ala-gamma-D-Glu-L-Lys-D-Ala-D-Ala)-diphosphoundecaprenol 4-beta-N-acetylglucosaminlytransferase (EC 2.4.1.227), encoded by 1256213_._3_._peg_._2082.
- ATP + NH3 + Undecaprenyl-diphospho-N-acetylmuramoyl-(N-acetylglucosamine)-L-alanyl-gamma-D-glutamyl-L-lysyl-D-alanyl-D-alanine → ADP + Phosphate + H+ + Undecaprenyl-diphospho-N-acetylmuramoyl-(N-acetylglucosamine)-L-alanyl-D-isoglutaminyl-L-lysyl-D-alanyl-D-alanine in the cytosol. Undecaprenyl-diphospho-N-acetylmuramoyl-(N-acetylglucosamine)-L-alanyl-gamma-D-glutamyl-L-lysyl-D-alanyl-D-alanine:ammonia ligase (ADP-forming) (EC 6.3.5.-), encoded by 1256213_._3_._peg_._1035.

Genes: 1256213_._3_._peg_._2082, 1256213_._3_._peg_._2084, 1256213_._3_._peg_._817, 1256213_._3_._peg_._1035, 1256213_._3_._peg_._301

Subsystem: Peptidoglycan biosynthesis